Glycolysis / Gluconeogenesis in Homo sapiens
Subsystem of Homo sapiens (matthiaskoenig/cy3sbml), a genome-scale metabolic model of Homo sapiens. It holds 17 reactions and 39 genes.
The model file names no subsystems; reactions are grouped by the subsystem or pathway that their identifiers have in BiGG, VMH, KEGG or MetaCyc, so a group may be only a fragment of its pathway.

1. phosphoglycerate mutase, EC 5.4.2.1, 5.4.2.11, 5.4.2.12
   D-Glycerate 2-phosphate <-> 3-Phospho-D-glycerate  (cytosol)
   Genes: BPGM or PGAM2 or PGAM1

2. phosphoglycerate kinase, EC 2.7.2.3
   ATP + 3-Phospho-D-glycerate <-> 3-Phospho-D-glyceroyl phosphate + ADP  (cytosol)
   Genes: PGK2 or PGK1

3. glyceraldehyde-3-phosphate dehydrogenase, EC 1.2.1.12, 1.2.1.59
   Phosphate + NAD+ + Glyceraldehyde 3-phosphate <-> 3-Phospho-D-glyceroyl phosphate + H+ + NADH  (cytosol)
   Genes: GAPDH

4. R - Diphosphoglyceromutase, EC 5.4.2.4
   3-Phospho-D-glyceroyl phosphate <-> H+ + M 2 3 Disphospho D glycerate -  (cytosol)
   Genes: BPGM or PGAM2 or PGAM1

5. Diphosphoglycerate phosphatase
   H2O + M 2 3 Disphospho D glycerate - -> Phosphate + 3-Phospho-D-glycerate  (cytosol)
   Genes: BPGM or PGAM2 or PGAM1

6. R pyruvate - dehydrogenase, EC 1.2.1, 1.2.1.51, 1.2.4.1
   CoA + NAD+ + Pyruvate -> NADH + Acetyl-CoA + CO2  (mitochondria)
   Genes: (PDHA2 and PDHB and DLD and PDHX and DLAT) or (PDHA1 and PDHB and DLD and PDHX and DLAT)

7. Glucose-6-phosphate phosphatase, edoplasmic reticular, EC 3.1.3.58, 3.1.3.9
   H2O + D-Glucose 6-phosphate -> Phosphate + D-Glucose  (endoplasmic reticulum)
   Genes: G6PC3 or G6PC2 or G6PC1

8. Glycerol-3-phosphate dehydrogenase (FAD), mitochondrial, EC 1.1.99.5
   Glycerol 3-phosphate [cytosol] + FAD [mitochondria] -> FADH2 [mitochondria] + Dihydroxyacetone phosphate [cytosol]
   Genes: GPD2

9. triose-phosphate isomerase, EC 5.3.1.1
   Dihydroxyacetone phosphate <-> Glyceraldehyde 3-phosphate  (cytosol)
   Genes: TPI1

10. fructose-bisphosphate aldolase, EC 4.1.2.13
   D-Fructose 1,6-bisphosphate <-> Dihydroxyacetone phosphate + Glyceraldehyde 3-phosphate  (cytosol)
   Genes: ALDOA or ALDOC

11. enolase, EC 4.2.1.11
   D-Glycerate 2-phosphate <-> H2O + Phosphoenolpyruvate  (cytosol)
   Genes: ENO3 or ENO2 or ENO1

12. pyruvate kinase, EC 2.7.1.40
   Phosphoenolpyruvate + H+ + ADP -> Pyruvate + ATP  (cytosol)
   Genes: PKLR or PKM

13. L-lactate dehydrogenase, EC 1.1.1.27
   NAD+ + L-Lactate <-> Pyruvate + H+ + NADH  (cytosol)
   Genes: UEVLD or LDHC or LDHA or (LDHB and LDHA) or LDHB or LDHAL6B or LDHAL6A

14. hexokinase (D-glucose:ATP), EC 2.7.1.1, 2.7.1.2
   D-Glucose + ATP -> D-Glucose 6-phosphate + H+ + ADP  (cytosol)
   Genes: HK2 or HK1 or HK3

15. glucose-6-phosphate isomerase, EC 5.3.1.9
   D-Glucose 6-phosphate <-> D-Fructose 6-phosphate  (cytosol)
   Genes: GPI

16. phosphofructokinase, EC 2.7.1.11
   ATP + D-Fructose 6-phosphate -> H+ + ADP + D-Fructose 1,6-bisphosphate  (cytosol)
   Genes: PFKM or (PFKL and PFKM) or (PFKP and PFKL) or (PFKP and PFKM) or PFKL or PFKP

17. fructose-bisphosphatase, EC 3.1.3.11
   H2O + D-Fructose 1,6-bisphosphate -> Phosphate + D-Fructose 6-phosphate  (cytosol)
   Genes: FBP1 or FBP2